Dyadobacter_sp_SG02 (AuReMe/HoloInteract): anaerobic energy metabolism (invertebrates, cytosol)
Organism: Dyadobacter sp. SG02
3 reactions and 3 genes.

- L-alanine ⇌ D-alanine in the cytosol. alanine racemase, encoded by BMW93_RS02445.
- (S)-malate + NAD+ ⇌ oxaloacetate + NADH + H+ in the cytosol. malate dehydrogenase, encoded by BMW93_RS19860.
- H+ + phosphoenolpyruvate + ADP → pyruvate + ATP in the cytosol. pyruvate kinase, encoded by BMW93_RS22870.

Genes: BMW93_RS02445, BMW93_RS19860, BMW93_RS22870